KBase model GCF_000008865.1: Transport, Outer Membrane Porin
Organism: Escherichia coli O157:H7 str. Sakai
3 reactions and 6 genes.
The model file names no subsystems; reactions are grouped by the subsystem or pathway that their identifiers have in BiGG, VMH, KEGG or MetaCyc, so a group may be only a fragment of its pathway.

1. NMN permease (rxn10181_c0)
   Nicotinamide ribonucleotide [extracellular space] ⇌ Nicotinamide ribonucleotide [cytosol]
   Genes: pnuC

2. FE3t4 (rxn05292_c0)
   fe3 [extracellular space] → fe3 [cytosol]
   Genes: efeO and efeB

3. Potassium uptake (rxn05206_c0), EC 1.A.1.-.-
   K+ [extracellular space] ⇌ K+ [cytosol]
   Genes: ybiO and mscM and mscK

Genes: pnuC, efeO, efeB, ybiO, mscM, mscK